Tyrosine metabolism in Nitrobacter winogradskyi (strain Nb-255 / ATCC 25391)
Subsystem of Path2Models BMID000000141943, a genome-scale metabolic model of Nitrobacter winogradskyi (strain Nb-255 / ATCC 25391). It holds 22 reactions and 11 genes.
The model assigns no subsystems; reactions are grouped by the KEGG pathway of their KEGG reaction, so a group may be only a fragment of its pathway. Arrows are two-way because the pipeline did not curate directions.

- 2 H(+) + succinate(2-) + NADPH <=> 4-oxobutanoate + H2O + NADP(+) in the intracellular. Succinate-semialdehyde:NADP+ oxidoreductase (EC 1.2.1.16, 1.2.1.79), encoded by Nwi_1451 or MetaCyc_GJEG_1476_MONOMER.
- 2 H(+) + NADH(2-) + succinate(2-) <=> 4-oxobutanoate + H2O + NAD(+) in the intracellular. Succinate-semialdehyde:NAD+ oxidoreductase (EC 1.2.1.16, 1.2.1.24), encoded by Nwi_1451.
- 3,4-dihydroxyphenylethyleneglycol + NAD(+) <=> H(+) + NADH(2-) + 3,4-dihydroxymandelaldehyde in the intracellular. 3,4-dihydroxyphenylethyleneglycol:NAD+ oxidoreductase (EC 1.1.1.1), encoded by Nwi_1739.
- H(+) + H2O + dioxygen + noradrenaline <=> H(+) + NH4(+) + 3,4-dihydroxymandelaldehyde + hydrogen peroxide in the intracellular. 4-[(1R)-2-Amino-1-hydroxyethyl]-1,2-benzenediol:oxygen oxidoreductase(deaminating)(flavin-containing) (EC 1.4.3.4), encoded by Nwi_0489 or MetaCyc_GJEG_500_MONOMER.
- H2O + R-adrenaline + dioxygen <=> 3,4-dihydroxymandelaldehyde + hydrogen peroxide + methylammonium in the intracellular. 4-[(1R)-1-Hydroxy-2-(methylamino)ethyl]-1,2-benzenediol:oxygen oxidoreductase(deaminating)(flavin-containing) (EC 1.4.3.4), encoded by Nwi_0489 or MetaCyc_GJEG_500_MONOMER.
- H(+) + H(+) + NADH(2-) + 3,4-dihydroxymandelate <=> 3,4-dihydroxymandelaldehyde + H2O + NAD(+) in the intracellular. 3,4-Dihydroxymandelaldehyde:NAD+ oxidoreductase (EC 1.2.1.3, 1.2.1.5), encoded by MetaCyc_GJEG_2564_MONOMER.
- 2 H(+) + NADH(2-) + (3,4-dihydroxyphenyl)acetate <=> 3,4-dihydroxyphenylacetaldehyde + H2O + NAD(+) in the intracellular. 3,4-Dihydroxyphenylacetaldehyde:NAD+ oxidoreductase (EC 1.2.1.29, 1.2.1.3, 1.2.1.5), encoded by MetaCyc_GJEG_2564_MONOMER.
- H2O + dopamine + dioxygen <=> 3,4-dihydroxyphenylacetaldehyde + NH4(+) + hydrogen peroxide in the intracellular. 4-(2-Aminoethyl)-1,2-benzenediol:oxygen oxidoreductase(deaminating)(flavin-containing) (EC 1.4.3.21, 1.4.3.4, 1.4.3.6, 1.4.9.2), encoded by Nwi_0489 or MetaCyc_GJEG_500_MONOMER.
- H2O + dioxygen + L-Normetanephrine <=> NH4(+) + 3-methoxy-4-hydroxyphenylglycolaldehyde + hydrogen peroxide in the intracellular. L-Normetanephrine:oxygen oxidoreductase (deaminating) (copper-containing) (EC 1.4.3.4), encoded by Nwi_0489 or MetaCyc_GJEG_500_MONOMER.
- H(+) + H2O + dioxygen + Metanephrine <=> H(+) + 3-methoxy-4-hydroxyphenylglycolaldehyde + hydrogen peroxide + methylammonium in the intracellular. L-Metanephrine:oxygen oxidoreductase (deaminating) (flavin-containing) (EC 1.4.3.4), encoded by Nwi_0489 or MetaCyc_GJEG_500_MONOMER.
- 2 H(+) + NADH(2-) + vanillylmandelate <=> 3-methoxy-4-hydroxyphenylglycolaldehyde + H2O + NAD(+) in the intracellular. 3-Methoxy-4-hydroxyphenylglycolaldehyde:NAD+ oxidoreductase (EC 1.2.1.3, 1.2.1.5), encoded by MetaCyc_GJEG_2564_MONOMER.
- H2O + 3-methoxytyramine + dioxygen <=> NH4(+) + hydrogen peroxide + (4-hydroxy-3-methoxyphenyl)acetaldehyde in the intracellular. 3-Methoxytyramine:oxygen oxidoreductase (deaminating) (copper-containing) (EC 1.4.3.4), encoded by Nwi_0489.
- H2O + dioxygen + tyramine <=> NH4(+) + hydrogen peroxide + (4-hydroxyphenyl)acetaldehyde in the intracellular. Tyramine:oxygen oxidoreductase(deaminating)(flavin-containing) (EC 1.4.3.21, 1.4.3.22, 1.4.3.4, 1.4.3.6, 1.4.9.2), encoded by Nwi_0489.
- H(+) + H2O + dioxygen + L-tyrosine zwitterion <=> H(+) + NH4(+) + 3-(4-hydroxyphenyl)pyruvate + hydrogen peroxide in the intracellular. L-Tyrosine:oxygen oxidoreductase (deaminating) (EC 1.4.3.2), encoded by Nwi_0583 or Nwi_2980.
- 2-oxoglutarate + L-tyrosine zwitterion <=> 3-(4-hydroxyphenyl)pyruvate + L-glutamate in the intracellular. L-tyrosine:2-oxoglutarate aminotransferase (EC 2.6.1.1, 2.6.1.5, 2.6.1.57, 2.6.1.9), encoded by Nwi_2980 or Nwi_0583.
- pyruvate + L-tyrosine zwitterion <=> 3-(4-hydroxyphenyl)pyruvate + L-alanine zwitterion in the intracellular. L-tyrosine:pyruvate aminotransferase (EC 2.6.1.58), encoded by Nwi_0583 or Nwi_2980.
- 2 H2O + 2 indole-5,6-quinone <=> 2 5,6-dihydroxyindole + dioxygen in the intracellular. 5,6-dihydroxyindole:oxygen oxidoreductase (EC 1.14.18.1), encoded by Nwi_0968.
- L-dopa zwitterion + dioxygen + L-tyrosine zwitterion <=> L-dopaquinone zwitterion + H2O + L-dopa zwitterion in the intracellular. L-Tyrosine,L-dopa:oxygen oxidoreductase (EC 1.10.3.1, 1.14.18.1), encoded by Nwi_0968.
- H(+) + L-dopa zwitterion <=> CO(2) + dopamine in the intracellular. 3,4-Dihydroxy-L-phenylalanine carboxy-lyase (EC 4.1.1.25, 4.1.1.28), encoded by Nwi_1102 or MetaCyc_GJEG_1124_MONOMER.
- H(+) + L-tyrosine zwitterion <=> CO(2) + tyramine in the intracellular. L-tyrosine carboxy-lyase (tyramine-forming) (EC 4.1.1.25, 4.1.1.28), encoded by Nwi_1102.
- dioxygen + 2 L-tyrosine zwitterion <=> 2 L-dopa zwitterion in the intracellular. 1,2-Benzenediol:oxygen oxidoreductase (EC 1.10.3.1, 1.14.18.1), encoded by Nwi_0968.
- 5,6,7,8-tetrahydrobiopterin + dioxygen + L-tyrosine zwitterion <=> H2O + D-erythro-7,8-dihydrobiopterin + L-dopa zwitterion in the intracellular. L-Tyrosine,tetrahydrobiopterin:oxygen oxidoreductase (3-hydroxylating) (EC 1.14.16.2), encoded by Nwi_0968.